SRR9206341.asm1 (Gibbons-Lab/2021_microbiome_course_data): Cofactor and Prosthetic Group Biosynthesis
Organism: an organism or community that the file does not name
91 reactions and 77 genes.
The model file names no subsystems; reactions are grouped by the subsystem or pathway that their identifiers have in BiGG, VMH, KEGG or MetaCyc, so a group may be only a fragment of its pathway.

1. 4-aminobenzoate synthase, EC 4.1.3.38
   4-amino-4-deoxychorismate -> 4-Aminobenzoate + H+ + Pyruvate  (cytosol)
   Genes: k141_43_6 or k141_44_104

2. Dihydropteroate synthase, EC 2.5.1.15
   4-Aminobenzoate + 6-hydroxymethyl-dihydropterin pyrophosphate -> Dihydropteroate + Diphosphate  (cytosol)
   Genes: k141_67_99

3. Dihydrofolate synthase, EC 6.3.2.12, 6.3.2.17
   ATP + Dihydropteroate + L-Glutamate -> ADP + 7,8-Dihydrofolate + H+ + Phosphate  (cytosol)
   Genes: k141_51_47

4. Dihydrofolate reductase, EC 1.5.1.3
   7,8-Dihydrofolate + H+ + NADPH <-> NADP+ + 5,6,7,8-Tetrahydrofolate  (cytosol)
   Genes: k141_39_89 or k141_39_90 or k141_45_57 or k141_67_99

5. 1-deoxy-D-xylulose 5-phosphate synthase, EC 2.2.1.7
   Glyceraldehyde 3-phosphate + H+ + Pyruvate -> CO2 + 1-deoxy-D-xylulose 5-phosphate  (cytosol)
   Genes: k141_51_159

6. 1-deoxy-D-xylulose reductoisomerase, EC 1.1.1.267
   1-deoxy-D-xylulose 5-phosphate + H+ + NADPH -> 2-C-methyl-D-erythritol 4-phosphate + NADP+  (cytosol)
   Genes: k141_67_85

7. 2-C-methyl-D-erythritol 4-phosphate cytidylyltransferase, EC 2.7.7.60
   2-C-methyl-D-erythritol 4-phosphate + CTP + H+ -> 4-(cytidine 5'-diphospho)-2-C-methyl-D-erythritol + Diphosphate  (cytosol)
   Genes: k141_49_65

8. 4-(cytidine 5'-diphospho)-2-C-methyl-D-erythritol kinase, EC 2.7.1.148
   4-(cytidine 5'-diphospho)-2-C-methyl-D-erythritol + ATP -> 2-phospho-4-(cytidine 5'-diphospho)-2-C-methyl-D-erythritol + ADP + H+  (cytosol)
   Genes: k141_49_48

9. 2-C-methyl-D-erythritol 2,4-cyclodiphosphate synthase, EC 4.6.1.12
   2-phospho-4-(cytidine 5'-diphospho)-2-C-methyl-D-erythritol -> 2-C-methyl-D-erythritol 2,4-cyclodiphosphate + CMP  (cytosol)
   Genes: k141_12_104

10. 2C-methyl-D-erythritol 2,4 cyclodiphosphate dehydratase
   2-C-methyl-D-erythritol 2,4-cyclodiphosphate + NADH -> 1-hydroxy-2-methyl-2-(E)-butenyl 4-diphosphate + H2O + NAD+  (cytosol)
   Genes: k141_51_126

11. 1-hydroxy-2-methyl-2-(E)-butenyl 4-diphosphate reductase (dmpp), EC 1.17.1.2
   1-hydroxy-2-methyl-2-(E)-butenyl 4-diphosphate + H+ + NADH -> Dimethylallyl diphosphate + H2O + NAD+  (cytosol)
   Genes: k141_51_345 or k141_51_42

12. Dimethylallyltranstransferase, EC 2.5.1.1
   Dimethylallyl diphosphate + Isopentenyl diphosphate -> Geranyl diphosphate + Diphosphate  (cytosol)
   Genes: k141_51_117 or k141_69_60

13. Geranyltranstransferase, EC 2.5.1.10
   Geranyl diphosphate + Isopentenyl diphosphate -> Farnesyl diphosphate + Diphosphate  (cytosol)
   Genes: k141_29_15 or k141_51_117 or k141_69_60

14. Octaprenyl pyrophosphate synthase, EC 2.5.1.90
   Farnesyl diphosphate + 5 Isopentenyl diphosphate -> All-trans-Octaprenyl diphosphate + 5 Diphosphate  (cytosol)
   Genes: k141_69_60

15. 1,4-dihydroxy-2-naphthoate octaprenyltransferase, EC 2.5.1.74
   1,4-Dihydroxy-2-naphthoate + H+ + All-trans-Octaprenyl diphosphate -> 2-Demethylmenaquinol 8 + CO2 + Diphosphate  (cytosol)
   Genes: k141_33_71 and k141_69_70

16. S-adenosylmethione:2-demthylmenaquinole methyltransferase (menaquinone 8), EC 2.1.1.163
   2-Demethylmenaquinol 8 + S-Adenosyl-L-methionine -> S-Adenosyl-L-homocysteine + H+ + Menaquinol 8  (cytosol)
   Genes: k141_69_167

17. Hydroxybenzoate octaprenyltransferase, EC 2.5.1.39
   4-Hydroxybenzoate + All-trans-Octaprenyl diphosphate -> 3-Octaprenyl-4-hydroxybenzoate + Diphosphate  (cytosol)
   Genes: k141_33_71

18. Octaprenyl-hydroxybenzoate decarboxylase, EC 4.1.1.98
   3-Octaprenyl-4-hydroxybenzoate + H+ -> 2-Octaprenylphenol + CO2  (cytosol)
   Genes: k141_49_106 or k141_69_70

19. 2-Octaprenylphenol hydroxylase
   2-Octaprenylphenol + 0.5 O2 -> 2-Octaprenyl-6-hydroxyphenol  (cytosol)

20. Undecaprenyl diphosphate synthase, EC 2.5.1.31
   Farnesyl diphosphate + 8 Isopentenyl diphosphate + H+ -> 8 Diphosphate + Undecaprenyl diphosphate  (cytosol)
   Genes: k141_29_15 or (k141_29_15 and k141_69_60)

21. 1-hydroxy-2-methyl-2-(E)-butenyl 4-diphosphate reductase (ipdp), EC 1.17.1.2
   1-hydroxy-2-methyl-2-(E)-butenyl 4-diphosphate + H+ + NADH -> H2O + Isopentenyl diphosphate + NAD+  (cytosol)
   Genes: k141_51_345 or k141_51_42

22. Pyridoxine 5'-phosphate synthase
   1-deoxy-D-xylulose 5-phosphate + NAD+ + O-Phospho-4-hydroxy-L-threonine -> CO2 + 2 H2O + H+ + NADH + Pyridoxine 5'-phosphate + Phosphate  (cytosol)
   Genes: k141_29_17 or k141_51_332

23. Pyridoxine 5'-phosphate oxidase (anaerboic
   NAD+ + Pyridoxine 5'-phosphate -> H+ + NADH + Pyridoxal 5'-phosphate  (cytosol)

24. D-alanine transaminase
   D-Alanine + Pyridoxal 5'-phosphate -> Pyridoxamine 5'-phosphate + Pyruvate  (cytosol)
   Genes: k141_45_58

25. Alanine transaminase
   L-Alanine + Pyridoxal 5'-phosphate -> Pyridoxamine 5'-phosphate + Pyruvate  (cytosol)
   Genes: k141_45_58

26. Thiazole phosphate synthesis
   ATP + L-Cysteine + 1-deoxy-D-xylulose 5-phosphate + L-Tyrosine -> 4-Hydroxy-benzyl alcohol + 4-Methyl-5-(2-phosphoethyl)-thiazole + L-Alanine + AMP + CO2 + H2O + H+ + Diphosphate  (cytosol)

27. Thiamine-phosphate diphosphorylase, EC 2.5.1.3
   2-Methyl-4-amino-5-hydroxymethylpyrimidine diphosphate + 4-Methyl-5-(2-phosphoethyl)-thiazole + H+ -> Diphosphate + Thiamin monophosphate  (cytosol)

28. Thiamine-phosphate kinase, EC 2.7.4.16
   ATP + Thiamin monophosphate -> ADP + Thiamine diphosphate  (cytosol)
   Genes: k141_26_7 or k141_51_352 or k141_9_55

29. Thiamin pyrophosphatase, EC 3.6.1.-, 3.6.1.15
   H2O + Thiamine diphosphate -> H+ + Phosphate + Thiamin monophosphate  (cytosol)
   Genes: k141_44_89

30. S-adenosylmethione:2-demethylmenaquinone methyltransferase
   2-Demethylmenaquinone 8 + S-Adenosyl-L-methionine -> S-Adenosyl-L-homocysteine + H+ + Menaquinone 8  (cytosol)
   Genes: k141_69_167

31. L-aspartate oxidase
   L-Aspartate + Menaquinone 8 -> H+ + Iminoaspartate + Menaquinol 8  (cytosol)
   Genes: k141_51_375

32. Quinolinate synthase, EC 2.5.1.72
   Dihydroxyacetone phosphate + Iminoaspartate -> 2 H2O + Phosphate + Quinolinate  (cytosol)
   Genes: k141_44_101

33. Nicotinate-nucleotide diphosphorylase (carboxylating), EC 2.4.2.19
   2 H+ + 5-Phospho-alpha-D-ribose 1-diphosphate + Quinolinate -> CO2 + Nicotinate D-ribonucleotide + Diphosphate  (cytosol)
   Genes: k141_11_26

34. Aspartate 1-decarboxylase, EC 4.1.1.11, 4.1.1.15
   L-Aspartate + H+ -> Beta-Alanine + CO2  (cytosol)
   Genes: k141_49_73 or k141_67_9

35. Pantothenate synthase, EC 6.3.2.1
   Beta-Alanine + ATP + (R)-Pantoate -> AMP + H+ + (R)-Pantothenate + Diphosphate  (cytosol)
   Genes: k141_49_72

36. Pantothenate kinase, EC 2.7.1.33
   ATP + (R)-Pantothenate -> D-4'-Phosphopantothenate + ADP + H+  (cytosol)
   Genes: k141_49_119

37. Phosphopantothenate-cysteine ligase, EC 6.3.2.5
   D-4'-Phosphopantothenate + CTP + L-Cysteine -> N-((R)-4-Phosphopantothenoyl)-L-cysteine + CMP + H+ + Diphosphate  (cytosol)
   Genes: k141_51_393

38. Phosphopantothenoylcysteine decarboxylase, EC 4.1.1.36
   N-((R)-4-Phosphopantothenoyl)-L-cysteine + H+ -> CO2 + Pantetheine 4'-phosphate  (cytosol)
   Genes: k141_51_393

39. Pantetheine-phosphate adenylyltransferase, EC 2.7.7.3
   ATP + H+ + Pantetheine 4'-phosphate -> Dephospho-CoA + Diphosphate  (cytosol)
   Genes: k141_47_53

40. Dephospho-CoA kinase, EC 2.7.1.24
   ATP + Dephospho-CoA -> ADP + CoA + H+  (cytosol)
   Genes: k141_67_100

41. L-aspartate oxidase
   L-Aspartate + Ubiquinone-8 -> H+ + Iminoaspartate + Ubiquinol-8  (cytosol)
   Genes: k141_51_375

42. L-aspartate oxidase, EC 1.5.99
   L-Aspartate + Fumarate -> H+ + Iminoaspartate + Succinate  (cytosol)
   Genes: k141_51_375

43. L-aspartate oxidase, EC 1.4.3.16
   L-Aspartate + O2 -> Hydrogen peroxide + H+ + Iminoaspartate  (cytosol)
   Genes: k141_51_375

44. Chorismate pyruvate lyase, EC 4.1.3.40
   Chorismate -> 4-Hydroxybenzoate + Pyruvate  (cytosol)

45. 3,4-Dihydroxy-2-butanone-4-phosphate synthase, EC 4.1.99.12
   D-Ribulose 5-phosphate -> 3,4-dihydroxy-2-butanone 4-phosphate + Formate  (cytosol)
   Genes: k141_12_15

46. Riboflavin synthase, EC 2.5.1.78, 2.5.1.9
   4-(1-D-Ribitylamino)-5-aminouracil + 3,4-dihydroxy-2-butanone 4-phosphate -> 6,7-Dimethyl-8-(1-D-ribityl)lumazine + 2 H2O + Phosphate  (cytosol)
   Genes: k141_49_33 or k141_51_307 or (k141_49_33 and k141_51_307)

47. Riboflavin synthase, EC 2.5.1.9
   2 6,7-Dimethyl-8-(1-D-ribityl)lumazine -> 4-(1-D-Ribitylamino)-5-aminouracil + Riboflavin C17H20N4O6  (cytosol)
   Genes: k141_49_33 or k141_51_307 or (k141_49_33 and k141_51_307)

48. Riboflavin kinase, EC 2.7.1.26
   ATP + Riboflavin C17H20N4O6 -> ADP + FMN C17H19N4O9P + H+  (cytosol)
   Genes: k141_33_28 or k141_49_76

49. FMN adenylyltransferase, EC 2.7.7.2
   ATP + FMN C17H19N4O9P + H+ -> FAD + Diphosphate  (cytosol)
   Genes: k141_33_28 or k141_49_76

50. FMN reductase, EC 1.5.1.-, 1.5.1.36, 1.5.1.39, 1.5.1.41, 1.5.1.42
   FMN C17H19N4O9P + H+ + NADH -> Reduced FMN + NAD+  (cytosol)
   Genes: k141_69_172

51. FMN reductase, EC 1.5.1.-, 1.5.1.38, 1.5.1.39
   FMN C17H19N4O9P + H+ + NADPH -> Reduced FMN + NADP+  (cytosol)
   Genes: k141_33_111 or k141_69_172

52. Erythrose 4-phosphate dehydrogenase, EC 1.2.1.72
   D-Erythrose 4-phosphate + H2O + NAD+ <-> 4-Phospho-D-erythronate + 2 H+ + NADH  (cytosol)
   Genes: k141_50_65

53. Erythronate 4-phosphate (4per) dehydrogenase, EC 1.1.1.290
   4-Phospho-D-erythronate + NAD+ <-> H+ + NADH + 2-Oxo-3-hydroxy-4-phosphobutanoate  (cytosol)
   Genes: k141_33_116 or k141_39_41

54. O-Phospho-4-hydroxy-L-threonine:2-oxoglutarate aminotransferase, EC 2.6.1.52
   L-Glutamate + 2-Oxo-3-hydroxy-4-phosphobutanoate <-> 2-Oxoglutarate + O-Phospho-4-hydroxy-L-threonine  (cytosol)
   Genes: k141_12_30

55. 2-succinyl-5-enolpyruvyl-6-hydroxy-3-cyclohexene-1-carboxylate synthase, EC 2.2.1.9
   2-Oxoglutarate + H+ + Isochorismate -> 2-succinyl-5-enolpyruvyl-6-hydroxy-3-cyclohexene-1-carboxylate + CO2  (cytosol)

56. 2-succinyl-6-hydroxy-2,4-cyclohexadiene 1-carboxylate synthase, EC 4.2.99.20
   2-succinyl-5-enolpyruvyl-6-hydroxy-3-cyclohexene-1-carboxylate -> 2-Succinyl-6-hydroxy-2,4-cyclohexadiene-1-carboxylate + Pyruvate  (cytosol)
   Genes: k141_29_6

57. O-succinylbenzoate-CoA synthase, EC 4.2.1.113
   2-Succinyl-6-hydroxy-2,4-cyclohexadiene-1-carboxylate -> H2O + O-Succinylbenzoate  (cytosol)

58. O-succinylbenzoate-CoA ligase, EC 6.2.1.26
   ATP + CoA + O-Succinylbenzoate -> AMP + Diphosphate + O-Succinylbenzoyl-CoA  (cytosol)
   Genes: k141_33_73

59. Naphthoate synthase, EC 4.1.3.36
   O-Succinylbenzoyl-CoA -> CoA + 1,4-Dihydroxy-2-naphthoate  (cytosol)

60. 4-Hydroxy-L-threonine synthase, EC 4.2.3.1
   H2O + O-Phospho-4-hydroxy-L-threonine -> 4-Hydroxy-L-threonine + Phosphate  (cytosol)
   Genes: k141_35_30

61. GDP diphosphokinase, EC 2.7.6.5
   ATP + GDP -> AMP + H+ + Guanosine 3',5'-bis(diphosphate)  (cytosol)
   Genes: k141_12_66 or k141_69_114

62. Guanosine-3',5'-bis(diphosphate) 3'-diphosphatase, EC 3.1.7.2
   H2O + Guanosine 3',5'-bis(diphosphate) -> GDP + Diphosphate  (cytosol)
   Genes: k141_12_66 or k141_33_63

63. Glutathione oxidoreductase, EC 1.8.1.7
   Oxidized glutathione + H+ + NADPH <-> 2 Reduced glutathione + NADP+  (cytosol)
   Genes: k141_16_1

64. Glutathione hydralase (periplasmic), EC 3.4.19.13
   Reduced glutathione + H2O -> Cys Gly + L-Glutamate  (periplasm)

65. GTP cyclohydrolase I, EC 3.5.4.16
   GTP + H2O -> 2-Amino-4-hydroxy-6-(erythro-1,2,3-trihydroxypropyl)dihydropteridine triphosphate + Formate + H+  (cytosol)
   Genes: k141_44_90

66. Dihydroneopterin triphosphate pyrophosphatase, EC 3.6.1.67
   2-Amino-4-hydroxy-6-(erythro-1,2,3-trihydroxypropyl)dihydropteridine triphosphate + H2O -> Dihydroneopterin monophosphate + H+ + Diphosphate  (cytosol)
   Genes: k141_39_9 or k141_51_93 or k141_9_20

67. Dihydroneopterin monophosphate dephosphorylase, EC 3.6.1.-
   Dihydroneopterin monophosphate + H2O -> Dihydroneopterin + Phosphate  (cytosol)
   Genes: k141_26_44 or k141_39_9 or k141_51_93 or k141_9_20

68. Dihydroneopterin aldolase reversible, EC 4.1.2.25
   Dihydroneopterin <-> 6-hydroxymethyl dihydropterin + Glycolaldehyde  (cytosol)
   Genes: k141_54_1

69. 6-hydroxymethyl-dihydropterin pyrophosphokinase, EC 2.7.6.3
   6-hydroxymethyl dihydropterin + ATP -> 6-hydroxymethyl-dihydropterin pyrophosphate + AMP + H+  (cytosol)
   Genes: k141_44_162

70. GTP cyclohydrolase II (25drapp), EC 3.5.4.25
   GTP + 3 H2O -> 2,5-Diamino-6-(ribosylamino)-4-(3H)-pyrimidinone 5'-phosphate + Formate + 2 H+ + Diphosphate  (cytosol)
   Genes: k141_12_15

71. Diaminohydroxyphosphoribosylaminopryrimidine deaminase (25drapp), EC 3.5.4.26
   2,5-Diamino-6-(ribosylamino)-4-(3H)-pyrimidinone 5'-phosphate + H2O + H+ -> 5-Amino-6-(5'-phosphoribosylamino)uracil + Ammonium  (cytosol)

72. 5-amino-6-(5-phosphoribosylamino)uracil reductase, EC 1.1.1.193
   5-Amino-6-(5'-phosphoribosylamino)uracil + H+ + NADPH -> 5-Amino-6-(5'-phosphoribitylamino)uracil + NADP+  (cytosol)
   Genes: k141_15_35

73. Pyrimidine phosphatase, EC 3.1.3.-, 3.1.3.104
   5-Amino-6-(5'-phosphoribitylamino)uracil + H2O -> 4-(1-D-Ribitylamino)-5-aminouracil + Phosphate  (cytosol)
   Genes: k141_49_33 and k141_51_307

74. GTP diphosphokinase, EC 2.7.6.5
   ATP + GTP -> AMP + Guanosine 3'-diphosphate 5'-triphosphate + H+  (cytosol)
   Genes: k141_12_66 or k141_69_114

75. Guanosine 3'-diphosphate 5'-triphosphate 3'-diphosphatase, EC 3.1.7.2
   Guanosine 3'-diphosphate 5'-triphosphate + H2O -> GTP + Diphosphate  (cytosol)
   Genes: k141_12_66 or k141_33_63

76. Isochorismate synthase, EC 5.4.4.2
   Chorismate <-> Isochorismate  (cytosol)

77. L threonine kinase, EC 2.7.1.177
   ATP + L-Threonine -> ADP + H+ + L-Threonine O-3-phosphate  (cytosol)
   Genes: k141_12_88

78. 3-methyl-2-oxobutanoate hydroxymethyltransferase, EC 2.1.2.11
   3-Methyl-2-oxobutanoate + H2O + 5,10-Methylenetetrahydrofolate -> 2-Dehydropantoate + 5,6,7,8-Tetrahydrofolate  (cytosol)
   Genes: k141_26_31

79. 2-dehydropantoate 2-reductase, EC 1.1.1.169
   2-Dehydropantoate + H+ + NADPH -> NADP+ + (R)-Pantoate  (cytosol)
   Genes: k141_35_35

80. NAD diphosphatase, EC 3.6.1.22, 3.6.1.9
   H2O + NAD+ -> AMP + 2 H+ + NMN  (cytosol)
   Genes: k141_48_3 or k141_67_55

81. Nicotinamide-nucleotide adenylyltransferase, EC 2.7.7.1, 2.7.7.18
   ATP + H+ + NMN -> NAD+ + Diphosphate  (cytosol)
   Genes: k141_12_33

82. Nicotinamide-nucleotide amidase, EC 3.5.1.42
   H2O + NMN -> Ammonium + Nicotinate D-ribonucleotide  (cytosol)
   Genes: k141_39_39

83. NAD kinase, EC 2.7.1.23
   ATP + NAD+ -> ADP + H+ + NADP+  (cytosol)
   Genes: k141_29_16

84. NAD nucleosidase, EC 3.2.2.5, 3.2.2.6, 3.5.1.-
   H2O + NAD+ -> ADPribose + H+ + Nicotinamide  (cytosol)

85. NAD synthase (nh3), EC 6.3.1.5, 6.3.5.1
   ATP + Deamino-NAD+ + Ammonium -> AMP + H+ + NAD+ + Diphosphate  (cytosol)
   Genes: k141_16_35 or k141_9_44

86. Ribosylnicotinamide kinase, EC 2.7.1.22
   ATP + N Ribosylnicotinamide -> ADP + H+ + NMN  (cytosol)

87. 4-amino-2-methyl-5-phosphomethylpyrimidine synthetase
   5-amino-1-(5-phospho-D-ribosyl)imidazole + H2O + NAD+ -> 4-Amino-2-methyl-5-phosphomethylpyrimidine + 2 Formate + 3 H+ + NADH  (cytosol)

88. Phosphomethylpyrimidine kinase, EC 2.7.4.7
   4-Amino-2-methyl-5-phosphomethylpyrimidine + ATP -> 2-Methyl-4-amino-5-hydroxymethylpyrimidine diphosphate + ADP  (cytosol)

89. Glutamyl-tRNA reductase, EC 1.2.1.70
   L-Glutamyl-tRNA(Glu) + H+ + NADPH -> L-Glutamate 1-semialdehyde + NADP+ + TRNA (Glu)  (cytosol)

90. GSEALD
   L-Glutamate 1-semialdehyde + H2O + NADP+ -> L-Glutamate + 2 H+ + NADPH  (cytosol)

91. Glutamyl-tRNA synthetase, EC 6.1.1.17, 6.1.1.24
   ATP + L-Glutamate + TRNA (Glu) -> AMP + L-Glutamyl-tRNA(Glu) + Diphosphate  (cytosol)
   Genes: k141_26_34 or k141_60_4